Pyramidobacter piscolens W5455 (cgj-tang/MAMBO_MCMC_run): Aminosugar metabolism
Organism: Pyramidobacter piscolens W5455
4 reactions and 4 genes.
The model file names no subsystems; reactions are grouped by the subsystem or pathway that their identifiers have in BiGG, VMH, KEGG or MetaCyc, so a group may be only a fragment of its pathway.

1. CDPglucose 4,6-hydro-lyase, EC 4.2.1.45
   CDPglucose → CDP-4-dehydro-6-deoxy-D-glucose + H2O  (cytosol)
   Genes: g.1034.peg.806 [g158]

2. beta-1,4-N-acetylmannosaminyltransferase, EC 2.4.1.187
   UDP-N-acetyl-D-mannosamine + Undecaprenyl diphospho N-acetyl-glucosamine ⇌ N-Acetyl-beta-D-mannosaminyl-1,4-N-acetyl-D- glucosaminyldiphosphoundecaprenol + H+ + UDP  (cytosol)
   Genes: g.1034.peg.1551 [g556]

3. UDP-N-acetyl-D-glucosamine 2-epimerase (Hydrolysis), EC 5.1.3.14
   H2O + UDP-N-acetyl-alpha-D-glucosamine(2-) ⇌ N-acetyl-D-mannosamine + H+ + UDP  (cytosol)
   Genes: g.1034.peg.1614 [g557]

4. UDP-N-acetylglucosamine 1-carboxyvinyltransferase (EC 2.5.1.7)
   Phosphoenolpyruvate + UDP-N-acetyl-alpha-D-glucosamine(2-) ⇌ phosphate + UDP-N-acetyl-3-O-(1-carboxyvinyl)-D-glucosamine  (cytosol)
   Genes: g.1034.peg.983 [g560]

Genes: g.1034.peg.806, g.1034.peg.1551, g.1034.peg.1614, g.1034.peg.983